A KEGG organism pathway
Organism: Flavobacterium psychrophilum v4-33 (Prokaryotes > Bacteria > Bacteroidota > Flavobacterium)
Projected from a reference pathway through KEGG orthologs, so not all of it need apply to this organism.

[Reaction sequence 1]
Step 1: D-Fructose 6-phosphate + D-Glyceraldehyde 3-phosphate <=> D-Erythrose 4-phosphate + D-Xylulose 5-phosphate (R01067, EC 2.2.1.1). Catalysed by transketolase: IA06_03360, IA06_03365.
Step 2: D-Erythrose 4-phosphate + D-Fructose 6-phosphate <=> Sedoheptulose 7-phosphate + D-Glyceraldehyde 3-phosphate. Sedoheptulose 7-phosphate + D-Glyceraldehyde 3-phosphate <=> D-Erythrose 4-phosphate + D-Fructose 6-phosphate (R08575, EC 2.2.1.2). Catalysed by transaldolase: IA06_04900.
Step 3: Sedoheptulose 7-phosphate + D-Glyceraldehyde 3-phosphate <=> D-Ribose 5-phosphate + D-Xylulose 5-phosphate (R01641, EC 2.2.1.1). Catalysed by transketolase: IA06_03360, IA06_03365.
Step 4: D-Xylulose 5-phosphate <=> D-Ribulose 5-phosphate. D-Ribulose 5-phosphate <=> D-Xylulose 5-phosphate (R01529, EC 5.1.3.1). Catalysed by ribulose-phosphate 3-epimerase: IA06_10025.
Step 5: D-Ribulose 5-phosphate <=> D-Ribose 5-phosphate. D-Ribose 5-phosphate <=> D-Ribulose 5-phosphate (R01056, EC 5.3.1.6). Catalysed by ribose 5-phosphate isomerase B: IA06_12320.

[Reaction sequence 2 (genes listed for only part of it)]
Step 1: CO2 + D-Ribulose 1,5-bisphosphate <=> 3-Phospho-D-glycerate. Reaction R00024. No gene is listed for this step.
Step 2: 3-Phospho-D-glycerate <=> 3-Phospho-D-glyceroyl phosphate. ATP + 3-Phospho-D-glycerate <=> ADP + 3-Phospho-D-glyceroyl phosphate (R01512, EC 2.7.2.3). Catalysed by phosphoglycerate kinase: pgk (IA06_00020).
Step 3: 3-Phospho-D-glyceroyl phosphate <=> D-Glyceraldehyde 3-phosphate. D-Glyceraldehyde 3-phosphate + Orthophosphate + NAD+ <=> 3-Phospho-D-glyceroyl phosphate + NADH + H+ (R01061, EC 1.2.1.12). Catalysed by glyceraldehyde 3-phosphate dehydrogenase (phosphorylating): IA06_05760, IA06_07020, IA06_07725.
Step 4: D-Glyceraldehyde 3-phosphate <=> Glycerone phosphate (R01015, EC 5.3.1.1). Catalysed by triosephosphate isomerase (TIM): IA06_06815.
Step 5: D-Glyceraldehyde 3-phosphate + Glycerone phosphate <=> D-Fructose 1,6-bisphosphate. D-Fructose 1,6-bisphosphate <=> Glycerone phosphate + D-Glyceraldehyde 3-phosphate (R01068, EC 4.1.2.13). Catalysed by fructose-bisphosphate aldolase, class II: IA06_01550.
Step 6: D-Fructose 1,6-bisphosphate <=> D-Fructose 6-phosphate. D-Fructose 1,6-bisphosphate + H2O <=> D-Fructose 6-phosphate + Orthophosphate (R00762, EC 3.1.3.11). Catalysed by fructose-1,6-bisphosphatase I: IA06_01420.
Step 7: D-Fructose 6-phosphate + D-Glyceraldehyde 3-phosphate <=> D-Erythrose 4-phosphate + D-Xylulose 5-phosphate. Reaction R01067 (IA06_03360, IA06_03365), as in step 1 of reaction sequence 1.
Step 8: D-Erythrose 4-phosphate + Glycerone phosphate <=> Sedoheptulose 1,7-bisphosphate. Sedoheptulose 1,7-bisphosphate <=> Glycerone phosphate + D-Erythrose 4-phosphate (R01829, EC 4.1.2.13). Catalysed by fructose-bisphosphate aldolase, class II: IA06_01550.
Step 9: From the product of step 7: D-Erythrose 4-phosphate + D-Fructose 6-phosphate <=> Sedoheptulose 7-phosphate + D-Glyceraldehyde 3-phosphate. Reaction R08575 (IA06_04900), as in step 2 of reaction sequence 1.
Step 10: From the product of step 8: Sedoheptulose 1,7-bisphosphate <=> Sedoheptulose 7-phosphate. Reaction R01845. No gene is listed for this step.
Step 11: Sedoheptulose 7-phosphate + D-Glyceraldehyde 3-phosphate <=> D-Ribose 5-phosphate + D-Xylulose 5-phosphate. Reaction R01641 (IA06_03360, IA06_03365), as in step 3 of reaction sequence 1.
Step 12: D-Ribose 5-phosphate <=> D-Ribulose 5-phosphate. Reaction R01056 (IA06_12320), as in step 5 of reaction sequence 1.
Step 13: From the product of step 11: D-Xylulose 5-phosphate <=> D-Ribulose 5-phosphate. Reaction R01529 (IA06_10025), as in step 4 of reaction sequence 1.
Step 14: D-Ribulose 5-phosphate <=> D-Ribulose 1,5-bisphosphate. Reaction R01523. No gene is listed for this step.

[Reaction sequence 3 (genes listed for only part of it)]
Step 1: beta-D-Glucose 6-phosphate <=> D-Glucono-1,5-lactone 6-phosphate. Reaction R02736 or R10907. No gene is listed for this step.
Step 2: D-Glucono-1,5-lactone 6-phosphate <=> 6-Phospho-D-gluconate. Reaction R02035. No gene is listed for this step.
Step 3: 6-Phospho-D-gluconate <=> D-Ribulose 5-phosphate. Reaction R01528 or R10221. No gene is listed for this step.
Step 4: D-Ribulose 5-phosphate <=> D-Xylulose 5-phosphate. Reaction R01529 (IA06_10025), as in step 4 of reaction sequence 1.
Step 5: From the product of step 3: D-Ribulose 5-phosphate <=> D-Ribose 5-phosphate. Reaction R01056 (IA06_12320), as in step 5 of reaction sequence 1.
Step 6: D-Ribose 5-phosphate + D-Xylulose 5-phosphate <=> Sedoheptulose 7-phosphate + D-Glyceraldehyde 3-phosphate. Reaction R01641 (IA06_03360, IA06_03365), as in step 3 of reaction sequence 1.
Step 7: Sedoheptulose 7-phosphate + D-Glyceraldehyde 3-phosphate <=> D-Erythrose 4-phosphate + D-Fructose 6-phosphate. Reaction R08575 (IA06_04900), as in step 2 of reaction sequence 1.
Step 8: D-Erythrose 4-phosphate + D-Xylulose 5-phosphate <=> D-Fructose 6-phosphate + D-Glyceraldehyde 3-phosphate. Reaction R01067 (IA06_03360, IA06_03365), as in step 1 of reaction sequence 1.
Step 9: D-Fructose 6-phosphate <=> alpha-D-Glucose 6-phosphate. alpha-D-Glucose 6-phosphate <=> D-Fructose 6-phosphate (R13199, EC 5.3.1.9). Catalysed by glucose-6-phosphate isomerase: pgi (IA06_00660).
Step 10: alpha-D-Glucose 6-phosphate <=> beta-D-Glucose 6-phosphate (R02739, EC 5.3.1.9). Catalysed by glucose-6-phosphate isomerase: pgi.

[Reaction sequence 4 (genes listed for only part of it)]
Step 1: Oxaloacetate + Propanoyl-CoA <=> 2-Methylcitrate. Reaction R00931. No gene is listed for this step.
Step 2: 2-Methylcitrate <=> 2-Methyl-trans-aconitate. Reaction R11263. No gene is listed for this step.
Step 3: 2-Methyl-trans-aconitate <=> (Z)-But-2-ene-1,2,3-tricarboxylate. Reaction R11264. No gene is listed for this step.
Step 4: (Z)-But-2-ene-1,2,3-tricarboxylate <=> (2S,3R)-3-Hydroxybutane-1,2,3-tricarboxylate. (2S,3R)-3-Hydroxybutane-1,2,3-tricarboxylate <=> (Z)-But-2-ene-1,2,3-tricarboxylate + H2O (R04425, EC 4.2.1.99). Catalysed by aconitate hydratase A / 2-methylisocitrate dehydratase: IA06_05490.
Step 5: (2S,3R)-3-Hydroxybutane-1,2,3-tricarboxylate <=> Succinate. Reaction R00409. No gene is listed for this step.
Step 6: Succinate <=> Fumarate. Quinone + Succinate <=> Hydroquinone + Fumarate (R02164, EC 1.3.5.1). Catalysed by succinate dehydrogenase flavoprotein subunit: sdhA (IA06_00410); succinate dehydrogenase iron-sulfur subunit: IA06_00420; succinate dehydrogenase cytochrome b subunit: IA06_00405.
Step 7: Fumarate <=> (S)-Malate. (S)-Malate <=> Fumarate + H2O (R01082, EC 4.2.1.2). Catalysed by fumarate hydratase, class II: fumC (IA06_07690).
Step 8: (S)-Malate <=> Oxaloacetate. (S)-Malate + NAD+ <=> Oxaloacetate + NADH + H+ (R00342, EC 1.1.1.37). Catalysed by malate dehydrogenase: IA06_02590. Alternatively: (S)-Malate + Quinone <=> Oxaloacetate + Hydroquinone (R00361, EC 1.1.5.4). Catalysed by malate dehydrogenase (quinone): IA06_08440.

[Further reactions]
  Acetyl-CoA <=> Malonyl-CoA. ATP + Acetyl-CoA + HCO3- <=> ADP + Orthophosphate + Malonyl-CoA (R00742, EC 6.4.1.2). Catalysed by acetyl-CoA carboxylase, biotin carboxylase subunit: IA06_11750; acetyl-CoA carboxylase carboxyl transferase subunit alpha: IA06_03025; acetyl-CoA carboxylase carboxyl transferase subunit beta: IA06_01545; acetyl-CoA carboxylase biotin carboxyl carrier protein: IA06_11755.
  (S)-Methylmalonyl-CoA <=> (R)-Methylmalonyl-CoA. (R)-Methylmalonyl-CoA <=> (S)-Methylmalonyl-CoA (R02765, EC 5.1.99.1). Catalysed by methylmalonyl-CoA/ethylmalonyl-CoA epimerase: IA06_01095.
  (R)-Methylmalonyl-CoA <=> Succinyl-CoA (R00833, EC 5.4.99.2). Catalysed by methylmalonyl-CoA mutase: IA06_05270, IA06_05280.
  (S)-3-Hydroxybutanoyl-CoA <=> Acetoacetyl-CoA. (S)-3-Hydroxybutanoyl-CoA + NAD+ <=> Acetoacetyl-CoA + NADH + H+ (R01975, EC 1.1.1.35). Catalysed by 3-hydroxyacyl-CoA dehydrogenase: IA06_08295.
  Acetoacetyl-CoA <=> Acetyl-CoA. 2 Acetyl-CoA <=> CoA + Acetoacetyl-CoA (R00238, EC 2.3.1.16, 2.3.1.9). Catalysed by acetyl-CoA C-acetyltransferase: IA06_03810, IA06_07585; acetyl-CoA acyltransferase: IA06_08305.
  Succinate <=> Succinyl-CoA. ATP + Succinate + CoA <=> ADP + Orthophosphate + Succinyl-CoA (R00405, EC 6.2.1.5). Catalysed by succinyl-CoA synthetase alpha subunit: IA06_04515; succinyl-CoA synthetase beta subunit: sucC (IA06_04200).
  2-Oxoglutarate <=> Isocitrate. Isocitrate + NADP+ <=> 2-Oxoglutarate + CO2 + NADPH + H+ (R00267, EC 1.1.1.42). Catalysed by isocitrate dehydrogenase: IA06_09070.
  Isocitrate <=> cis-Aconitate. Isocitrate <=> cis-Aconitate + H2O (R01900, EC 4.2.1.3). Catalysed by aconitate hydratase: IA06_05490.
  cis-Aconitate <=> Citrate. Citrate <=> cis-Aconitate + H2O (R01325, EC 4.2.1.3). Catalysed by aconitate hydratase: IA06_05490.
  (2S)-Ethylmalonyl-CoA <=> (2R)-Ethylmalonyl-CoA (R09979, EC 5.1.99.1). Catalysed by methylmalonyl-CoA/ethylmalonyl-CoA epimerase: IA06_01095.
  Oxaloacetate + Acetyl-CoA <=> Citrate. Citrate + CoA <=> Acetyl-CoA + H2O + Oxaloacetate (R00351, EC 2.3.3.1). Catalysed by citrate synthase: gltA (IA06_06215).
  Isocitrate <=> Oxalosuccinate. Isocitrate + NADP+ <=> Oxalosuccinate + NADPH + H+ (R01899, EC 1.1.1.42). Catalysed by isocitrate dehydrogenase: IA06_09070.
  Oxalosuccinate <=> 2-Oxoglutarate. Oxalosuccinate <=> 2-Oxoglutarate + CO2 (R00268, EC 1.1.1.42). Catalysed by isocitrate dehydrogenase: IA06_09070.
  2-Oxoglutarate <=> L-Glutamate. L-Glutamate + NADP+ + H2O <=> 2-Oxoglutarate + Ammonia + NADPH + H+ (R00248, EC 1.4.1.4). Catalysed by glutamate dehydrogenase (NADP+): IA06_01265.
  Glutaryl-CoA <=> Crotonoyl-CoA. Glutaryl-CoA + Electron-transferring flavoprotein <=> Crotonoyl-CoA + Reduced electron-transferring flavoprotein + CO2 (R02488, EC 1.3.8.6). Catalysed by glutaryl-CoA dehydrogenase: IA06_01670.
  L-2-Aminoadipate 6-semialdehyde <=> L-2-Aminoadipate (R13037). Catalysed by L-aminoadipate-semialdehyde dehydrogenase: IA06_11480.
  Glycine <=> L-Serine. 5,10-Methylenetetrahydrofolate + Glycine + H2O <=> Tetrahydrofolate + L-Serine (R00945, EC 2.1.2.1). Catalysed by glycine hydroxymethyltransferase: glyA (IA06_03355).
  2-Phospho-D-glycerate <=> Phosphoenolpyruvate. 2-Phospho-D-glycerate <=> Phosphoenolpyruvate + H2O (R00658, EC 4.2.1.11). Catalysed by enolase 1/2/3: eno (IA06_06225).
  Phenylacetic acid <=> Phenylacetyl-CoA. ATP + Phenylacetic acid + CoA <=> AMP + Diphosphate + Phenylacetyl-CoA (R02539, EC 6.2.1.30). Catalysed by phenylacetate-CoA ligase: IA06_11105.
  Phenylacetyl-CoA <=> 2-(1,2-Epoxy-1,2-dihydrophenyl)acetyl-CoA. Phenylacetyl-CoA + Oxygen + NADPH + H+ <=> 2-(1,2-Epoxy-1,2-dihydrophenyl)acetyl-CoA + H2O + NADP+ (R09838, EC 1.14.13.149). Catalysed by ring-1,2-phenylacetyl-CoA epoxidase subunit PaaE: IA06_12205.
  (3S)-3-Hydroxyadipyl-CoA <=> 3-Oxoadipyl-CoA. (3S)-3-Hydroxyadipyl-CoA + NAD+ <=> 3-Oxoadipyl-CoA + NADH + H+ (R06941, EC 1.1.1.157). Catalysed by 3-hydroxybutyryl-CoA dehydrogenase: IA06_04635, IA06_09280.
  3-Oxoadipyl-CoA <=> Succinyl-CoA. Succinyl-CoA + Acetyl-CoA <=> CoA + 3-Oxoadipyl-CoA (R00829, EC 2.3.1.16). Catalysed by acetyl-CoA acyltransferase: IA06_08305.
  Acetate <=> Acetyl-CoA. ATP + Acetate + CoA <=> AMP + Diphosphate + Acetyl-CoA (R00235, EC 6.2.1.1). Catalysed by acetyl-CoA synthetase: IA06_04370.
  10-Formyltetrahydrofolate <=> 5,10-Methenyltetrahydrofolate. 5,10-Methenyltetrahydrofolate + H2O <=> 10-Formyltetrahydrofolate + H+ (R01655, EC 3.5.4.9). Catalysed by methylenetetrahydrofolate dehydrogenase (NADP+) / methenyltetrahydrofolate cyclohydrolase: IA06_07045.
  5,10-Methenyltetrahydrofolate <=> 5,10-Methylenetetrahydrofolate. 5,10-Methylenetetrahydrofolate + NADP+ <=> 5,10-Methenyltetrahydrofolate + NADPH (R01220, EC 1.5.1.5). Catalysed by methylenetetrahydrofolate dehydrogenase (NADP+) / methenyltetrahydrofolate cyclohydrolase: IA06_07045.
  (2R)-3-Sulfolactate <=> 3-Sulfopyruvate. (2R)-3-Sulfolactate + NAD+ <=> 3-Sulfopyruvate + NADH + H+ (R07136, EC 1.1.1.37). Catalysed by malate dehydrogenase: IA06_02590.
  L-Aspartate <=> 4-Phospho-L-aspartate. ATP + L-Aspartate <=> ADP + 4-Phospho-L-aspartate (R00480, EC 2.7.2.4). Catalysed by aspartate kinase: IA06_01435; bifunctional aspartokinase / homoserine dehydrogenase 1: IA06_01190.
  4-Phospho-L-aspartate <=> L-Aspartate 4-semialdehyde. L-Aspartate 4-semialdehyde + Orthophosphate + NADP+ <=> 4-Phospho-L-aspartate + NADPH + H+ (R02291, EC 1.2.1.11). Catalysed by aspartate-semialdehyde dehydrogenase: IA06_02570.
  D-Fructose 6-phosphate <=> D-Fructose 1,6-bisphosphate. ATP + D-Fructose 6-phosphate <=> ADP + D-Fructose 1,6-bisphosphate (R00756, EC 2.7.1.11). Catalysed by 6-phosphofructokinase 1: IA06_07730.
  Oxaloacetate <=> Phosphoenolpyruvate. ATP + Oxaloacetate <=> ADP + Phosphoenolpyruvate + CO2 (R00341, EC 4.1.1.49). Catalysed by phosphoenolpyruvate carboxykinase (ATP): IA06_11740.
  (S)-Malate <=> Pyruvate + CO2. (S)-Malate + NADP+ <=> Pyruvate + CO2 + NADPH + H+ (R00216, EC 1.1.1.40). Catalysed by malate dehydrogenase (oxaloacetate-decarboxylating)(NADP+): IA06_10415.
  Acetaldehyde <=> Acetate. Acetaldehyde + NAD+ + H2O <=> Acetate + NADH + H+ (R00710, EC 1.2.1.3). Catalysed by aldehyde dehydrogenase (NAD+): IA06_04120.
  Fumarate + Acetoacetate <=> 4-Fumarylacetoacetate. Acetoacetate + Fumarate <=> 4-Fumarylacetoacetate + H2O (R01364, EC 3.7.1.2). Catalysed by fumarylacetoacetase: IA06_03350.
  Pyruvate <=> Phosphoenolpyruvate. ATP + Pyruvate <=> ADP + Phosphoenolpyruvate (R00200, EC 2.7.1.40). Catalysed by pyruvate kinase: IA06_00930.
  Pyruvate <=> Acetyl-CoA. Pyruvate + CoA + NAD+ <=> Acetyl-CoA + CO2 + NADH + H+ (R00209, EC 1.2.1.104). Catalysed by pyruvate dehydrogenase E1 component subunit alpha: IA06_06605; pyruvate dehydrogenase E1 component subunit beta: IA06_01620; dihydrolipoyl dehydrogenase: IA06_03485, IA06_08355; pyruvate dehydrogenase E2 component (dihydrolipoyllysine-residue acetyltransferase): IA06_06600.
  (S)-3-Hydroxybutanoyl-CoA <=> Acetoacetyl-CoA. (S)-3-Hydroxybutanoyl-CoA + NADP+ <=> Acetoacetyl-CoA + NADPH + H+ (R01976, EC 1.1.1.157). Catalysed by 3-hydroxybutyryl-CoA dehydrogenase: IA06_04635, IA06_09280.
  2-Oxoglutarate <=> Succinyl-CoA. 2-Oxoglutarate + CoA + NAD+ <=> Succinyl-CoA + CO2 + NADH + H+ (R08549, EC 1.2.1.105). Catalysed by 2-oxoglutarate dehydrogenase E1 component: IA06_11905; dihydrolipoyl dehydrogenase: IA06_03485, IA06_08355; 2-oxoglutarate dehydrogenase E2 component (dihydrolipoamide succinyltransferase): IA06_02915, IA06_11910.
  L-Glutamate <=> L-Glutamyl-tRNA(Glu). tRNA(Glu) + L-Glutamate + ATP <=> L-Glutamyl-tRNA(Glu) + Diphosphate + AMP (R05578, EC 6.1.1.17). Catalysed by glutamyl-tRNA synthetase: IA06_12375.
  L-Glutamyl-tRNA(Glu) <=> (S)-4-Amino-5-oxopentanoate. L-Glutamyl-tRNA(Glu) + NADPH + H+ <=> (S)-4-Amino-5-oxopentanoate + tRNA(Glu) + NADP+ (R04109, EC 1.2.1.70). Catalysed by glutamyl-tRNA reductase: IA06_00155.
  (S)-4-Amino-5-oxopentanoate <=> 5-Aminolevulinate. 5-Aminolevulinate <=> (S)-4-Amino-5-oxopentanoate (R02272, EC 5.4.3.8). Catalysed by glutamate-1-semialdehyde 2,1-aminomutase: IA06_05690.
  5-Aminolevulinate <=> Porphobilinogen. 2 5-Aminolevulinate <=> Porphobilinogen + 2 H2O (R00036, EC 4.2.1.24). Catalysed by porphobilinogen synthase: IA06_00110.
  Porphobilinogen <=> Hydroxymethylbilane. 4 Porphobilinogen + H2O <=> Hydroxymethylbilane + 4 Ammonia (R00084, EC 2.5.1.61). Catalysed by hydroxymethylbilane synthase: IA06_00150.
  Hydroxymethylbilane <=> Uroporphyrinogen III. Hydroxymethylbilane <=> Uroporphyrinogen III + H2O (R03165, EC 4.2.1.75). Catalysed by uroporphyrinogen-III synthase: IA06_00145, IA06_00815.
  3-Phospho-D-glycerate <=> 3-Phosphonooxypyruvate. 3-Phospho-D-glycerate + NAD+ <=> 3-Phosphonooxypyruvate + NADH + H+ (R01513, EC 1.1.1.95). Catalysed by D-3-phosphoglycerate dehydrogenase / 2-oxoglutarate reductase: IA06_00255, IA06_03135.
  D-Ribose 5-phosphate <=> 5-Phospho-alpha-D-ribose 1-diphosphate. ATP + D-Ribose 5-phosphate <=> AMP + 5-Phospho-alpha-D-ribose 1-diphosphate (R01049, EC 2.7.6.1). Catalysed by ribose-phosphate pyrophosphokinase: IA06_00670.
  L-Serine <=> O-Acetyl-L-serine. L-Serine + Acetyl-CoA <=> O-Acetyl-L-serine + CoA (R00586, EC 2.3.1.30). Catalysed by serine O-acetyltransferase: IA06_05920, IA06_05945.
  L-Serine <=> 5,10-Methylenetetrahydromethanopterin. L-Serine + 5,6,7,8-Tetrahydromethanopterin <=> 5,10-Methylenetetrahydromethanopterin + Glycine + H2O (R09099, EC 2.1.2.1). Catalysed by glycine hydroxymethyltransferase: glyA.
  2-Phospho-D-glycerate <=> 3-Phospho-D-glycerate (R01518, EC 5.4.2.12). Catalysed by 2,3-bisphosphoglycerate-independent phosphoglycerate mutase: IA06_10475.
  alpha-D-Glucose 6-phosphate <=> beta-D-Fructose 6-phosphate (R02740, EC 5.3.1.9). Catalysed by glucose-6-phosphate isomerase: pgi.
  Homogentisate <=> 4-Maleylacetoacetate. Homogentisate + Oxygen <=> 4-Maleylacetoacetate (R02519, EC 1.13.11.5). Catalysed by homogentisate 1,2-dioxygenase: IA06_01035.
  L-Aspartate 4-semialdehyde <=> (2S,4S)-4-Hydroxy-2,3,4,5-tetrahydrodipicolinate. L-Aspartate 4-semialdehyde + Pyruvate <=> (2S,4S)-4-Hydroxy-2,3,4,5-tetrahydrodipicolinate + H2O (R10147, EC 4.3.3.7). Catalysed by 4-hydroxy-tetrahydrodipicolinate synthase: IA06_08890.
  3-Hydroxypimeloyl-CoA <=> 3-Oxopimeloyl-CoA. 3-Hydroxypimeloyl-CoA + NAD+ <=> 3-Oxopimeloyl-CoA + NADH + H+ (R05305, EC 1.1.1.35). Catalysed by 3-hydroxyacyl-CoA dehydrogenase: IA06_08295.
  3-Oxopimeloyl-CoA <=> Glutaryl-CoA. 3-Oxopimeloyl-CoA + CoA <=> Glutaryl-CoA + Acetyl-CoA (R05586, EC 2.3.1.16). Catalysed by acetyl-CoA acyltransferase: IA06_08305.
  Ammonia <=> L-Glutamine. ATP + L-Glutamate + Ammonia <=> ADP + Orthophosphate + L-Glutamine (R00253, EC 6.3.1.2). Catalysed by glutamine synthetase: IA06_02680.
  3'-Phosphoadenylyl sulfate <=> Adenylyl sulfate. 3'-Phosphoadenylyl sulfate + H2O <=> Adenylyl sulfate + Orthophosphate (R00508, EC 3.1.3.7). Catalysed by bifunctional oligoribonuclease and PAP phosphatase NrnA: IA06_09190.
  Thiosulfate <=> Sulfite. Thiosulfate + Cyanide ion <=> Sulfite + Thiocyanate (R01931, EC 2.8.1.1). Catalysed by thiosulfate sulfurtransferase: IA06_08745.
  UDP-glucose <=> UDP-glucuronate. UDP-glucose + H2O + 2 NAD+ <=> UDP-glucuronate + 2 NADH + 2 H+ (R00286, EC 1.1.1.22). Catalysed by UDPglucose 6-dehydrogenase: IA06_06155.
  D-Fructose 1-phosphate <=> Glycerone phosphate. D-Fructose 1-phosphate <=> Glycerone phosphate + D-Glyceraldehyde (R02568, EC 4.1.2.13). Catalysed by fructose-bisphosphate aldolase, class II: IA06_01550.
  D-Glucose 1-phosphate <=> alpha-D-Glucose. D-Glucose 1-phosphate + H2O <=> alpha-D-Glucose + Orthophosphate (R00947, EC 3.1.3.10). Catalysed by glucose-1-phosphatase: IA06_09905.
  D-Glucose 1-phosphate <=> alpha-D-Glucose 6-phosphate (R00959, EC 5.4.2.2). Catalysed by phosphoglucomutase: IA06_05355.
  Butanoyl-CoA <=> Crotonoyl-CoA. Butanoyl-CoA + NAD+ <=> Crotonoyl-CoA + NADH + H+ (R01171, EC 1.3.1.44). Catalysed by enoyl-[acyl-carrier protein] reductase / trans-2-enoyl-CoA reductase (NAD+): IA06_08920.
  Pyridoxamine <=> Pyridoxal. Pyridoxamine + H2O + Oxygen <=> Pyridoxal + Ammonia + Hydrogen peroxide (R01710, EC 1.4.3.5). Catalysed by pyridoxamine 5'-phosphate oxidase: IA06_08195.
  Pyridoxine <=> Pyridoxal. Pyridoxine + Oxygen <=> Pyridoxal + Hydrogen peroxide (R01711, EC 1.4.3.5). Catalysed by pyridoxamine 5'-phosphate oxidase: IA06_08195.
  L-Threonine <=> Glycine. L-Threonine <=> Glycine + Acetaldehyde (R00751, EC 4.1.2.48). Catalysed by threonine aldolase: IA06_04045.
  L-Homoserine <=> L-Aspartate 4-semialdehyde. L-Homoserine + NAD+ <=> L-Aspartate 4-semialdehyde + NADH + H+ (R01773, EC 1.1.1.3). Catalysed by bifunctional aspartokinase / homoserine dehydrogenase 1: IA06_01190.
  L-Homoserine <=> L-Aspartate 4-semialdehyde. L-Homoserine + NADP+ <=> L-Aspartate 4-semialdehyde + NADPH + H+ (R01775, EC 1.1.1.3). Catalysed by bifunctional aspartokinase / homoserine dehydrogenase 1: IA06_01190.
  LL-2,6-Diaminoheptanedioate <=> meso-2,6-Diaminoheptanedioate (R02735, EC 5.1.1.7). Catalysed by diaminopimelate epimerase: IA06_05745.
  D-Allose 6-phosphate <=> D-Allulose 6-phosphate (R09030, EC 5.3.1.6). Catalysed by ribose 5-phosphate isomerase B: IA06_12320.
  3-Hydroxy-3-(4-methylpent-3-en-1-yl)glutaryl-CoA <=> 7-Methyl-3-oxo-6-octenoyl-CoA. 3-Hydroxy-3-(4-methylpent-3-en-1-yl)glutaryl-CoA <=> 7-Methyl-3-oxo-6-octenoyl-CoA + Acetate (R08090, EC 4.1.3.4). Catalysed by hydroxymethylglutaryl-CoA lyase: IA06_08795.
  7-Methyl-3-oxo-6-octenoyl-CoA <=> 5-Methylhex-4-enoyl-CoA + Acetyl-CoA. 7-Methyl-3-oxo-6-octenoyl-CoA + CoA <=> 5-Methylhex-4-enoyl-CoA + Acetyl-CoA (R08091, EC 2.3.1.16). Catalysed by acetyl-CoA acyltransferase: IA06_08305.
  5-Methyl-3-oxo-4-hexenoyl-CoA <=> 3-Methylcrotonyl-CoA. 5-Methyl-3-oxo-4-hexenoyl-CoA + CoA <=> 3-Methylcrotonyl-CoA + Acetyl-CoA (R08095, EC 2.3.1.16). Catalysed by acetyl-CoA acyltransferase: IA06_08305.
  O-Phospho-L-serine <=> 3-Phosphonooxypyruvate. O-Phospho-L-serine + 2-Oxoglutarate <=> 3-Phosphonooxypyruvate + L-Glutamate (R04173, EC 2.6.1.52). Catalysed by phosphoserine aminotransferase: IA06_03140.
  2,3,4,5-Tetrahydrodipicolinate <=> (2S,4S)-4-Hydroxy-2,3,4,5-tetrahydrodipicolinate. 2,3,4,5-Tetrahydrodipicolinate + NAD+ + H2O <=> (2S,4S)-4-Hydroxy-2,3,4,5-tetrahydrodipicolinate + NADH + H+ (R04198, EC 1.17.1.8). Catalysed by 4-hydroxy-tetrahydrodipicolinate reductase: IA06_05300.
  2,3,4,5-Tetrahydrodipicolinate <=> (2S,4S)-4-Hydroxy-2,3,4,5-tetrahydrodipicolinate. 2,3,4,5-Tetrahydrodipicolinate + NADP+ + H2O <=> (2S,4S)-4-Hydroxy-2,3,4,5-tetrahydrodipicolinate + NADPH + H+ (R04199, EC 1.17.1.8). Catalysed by 4-hydroxy-tetrahydrodipicolinate reductase: IA06_05300.
  2,3,4,5-Tetrahydrodipicolinate <=> N-Succinyl-2-L-amino-6-oxoheptanedioate. Succinyl-CoA + 2,3,4,5-Tetrahydrodipicolinate + H2O <=> CoA + N-Succinyl-2-L-amino-6-oxoheptanedioate (R04365, EC 2.3.1.117). Catalysed by 2,3,4,5-tetrahydropyridine-2,6-dicarboxylate N-succinyltransferase: IA06_07800.
  N-Succinyl-LL-2,6-diaminoheptanedioate <=> N-Succinyl-2-L-amino-6-oxoheptanedioate. N-Succinyl-LL-2,6-diaminoheptanedioate + 2-Oxoglutarate <=> N-Succinyl-2-L-amino-6-oxoheptanedioate + L-Glutamate (R04475, EC 2.6.1.17). Catalysed by acetylornithine/N-succinyldiaminopimelate aminotransferase: IA06_08535.
  Chloroacetaldehyde <=> Chloroacetic acid. Chloroacetaldehyde + NAD+ + H2O <=> Chloroacetic acid + NADH + H+ (R05286, EC 1.2.1.3). Catalysed by aldehyde dehydrogenase (NAD+): IA06_04120.
  trans-3-Chloroallyl aldehyde <=> trans-3-Chloroacrylic acid. trans-3-Chloroallyl aldehyde + H2O <=> trans-3-Chloroacrylic acid + 2 H+ (R05237, EC 1.2.1.3). Catalysed by aldehyde dehydrogenase (NAD+): IA06_04120.
  cis-3-Chloroallyl aldehyde <=> cis-3-Chloroacrylic acid. cis-3-Chloroallyl aldehyde + H2O <=> cis-3-Chloroacrylic acid + 2 H+ (R05238, EC 1.2.1.3). Catalysed by aldehyde dehydrogenase (NAD+): IA06_04120.
  Benzoylacetyl-CoA <=> Benzoyl-CoA. Benzoylacetyl-CoA + CoA <=> Benzoyl-CoA + Acetyl-CoA (R05506, EC 2.3.1.16). Catalysed by acetyl-CoA acyltransferase: IA06_08305.
  3,24-Dioxocholest-4-en-26-oyl-CoA <=> 3-Oxochol-4-en-24-oyl-CoA. 3,24-Dioxocholest-4-en-26-oyl-CoA + CoA <=> 3-Oxochol-4-en-24-oyl-CoA + Propanoyl-CoA (R13467, EC 2.3.1.16). Catalysed by acetyl-CoA acyltransferase: IA06_08305.
  3,22-Dioxochol-4-en-24-oyl-CoA <=> 3-Oxopregnene-20-carboxyl-CoA. 3,22-Dioxochol-4-en-24-oyl-CoA + CoA <=> 3-Oxopregnene-20-carboxyl-CoA + Acetyl-CoA (R13471, EC 2.3.1.16). Catalysed by acetyl-CoA acyltransferase: IA06_08305.
  3-[(3aS,4S,5R,7aS)-5-Hydroxy-7a-methyl-1-oxooctahydro-1H-inden-4-yl]-3-oxopropanoyl-CoA <=> (3aS,4S,5R,7aS)-5-Hydroxy-7a-methyl-1-oxooctahydro-1H-indene-4-carboxyl-CoA + Acetyl-CoA. 3-[(3aS,4S,5R,7aS)-5-Hydroxy-7a-methyl-1-oxooctahydro-1H-inden-4-yl]-3-oxopropanoyl-CoA + CoA <=> (3aS,4S,5R,7aS)-5-Hydroxy-7a-methyl-1-oxooctahydro-1H-indene-4-carboxyl-CoA + Acetyl-CoA (R13479, EC 2.3.1.16). Catalysed by acetyl-CoA acyltransferase: IA06_08305.
  9-Carboxy-6-methyl-3,7-dioxononanoyl-CoA <=> 7-Carboxy-4-methyl-5-oxoheptanoyl-CoA. 9-Carboxy-6-methyl-3,7-dioxononanoyl-CoA + CoA <=> 7-Carboxy-4-methyl-5-oxoheptanoyl-CoA + Acetyl-CoA (R13483, EC 2.3.1.16). Catalysed by acetyl-CoA acyltransferase: IA06_08305.

[Other genes on the map]
  IA06_11860: ferredoxin [K04755]

This pathway is Microbial metabolism in diverse environments - Flavobacterium psychrophilum v4-33.
KEGG pathway fpk01120
Class: Pathway map

[Modules complete in this genome]
  Pentose phosphate pathway, non-oxidative phase, fructose-6P => ribose-5P (M00007)

[Related pathways]
  Glycolysis / Gluconeogenesis; Citrate cycle (TCA cycle); Pentose phosphate pathway; Fructose and mannose metabolism; Ascorbate and aldarate metabolism; Purine metabolism; Glycine, serine and threonine metabolism; Lysine biosynthesis; Lysine degradation; Tyrosine metabolism; Phenylalanine metabolism; Benzoate degradation; Pyruvate metabolism; Chloroalkane and chloroalkene degradation; Glyoxylate and dicarboxylate metabolism; Styrene degradation; Methane metabolism; Carbon fixation by Calvin cycle; Other carbon fixation pathways; Vitamin B6 metabolism; Nicotinate and nicotinamide metabolism; Pinene, camphor and geraniol degradation; Nitrogen metabolism; Sulfur metabolism
